bin15.fa_assembly.RAST.mdl (vicru93/Community-scale-metabolic-modelling-in-AD): Citrate cycle (TCA cycle)
Organism: an organism or community that the file does not name
3 reactions and 10 genes.
The model file names no subsystems; reactions are grouped by the subsystem or pathway that their identifiers have in BiGG, VMH, KEGG or MetaCyc, so a group may be only a fragment of its pathway.

1. (S)-malate hydro-lyase (fumarate-forming), EC 4.2.1.2
   L-Malate ⇌ H2O + Fumarate  (cytosol)
   Genes: bin15.fa_assembly.RAST.CDS.539 or bin15.fa_assembly.RAST.CDS.538
   Rhea 12463; KEGG R01082; MetaNetX MNXR99705

2. 2-oxoglutarate:ferredoxin oxidoreductase (decarboxylating), EC 1.2.7.3
   CoA + 2-Oxoglutarate + 2 Oxidizedferredoxin → CO2 + H+ + Succinyl-CoA + 2 Reducedferredoxin  (cytosol)
   Genes: bin15.fa_assembly.RAST.CDS.1617 and bin15.fa_assembly.RAST.CDS.582 and bin15.fa_assembly.RAST.CDS.1618 and bin15.fa_assembly.RAST.CDS.306 and bin15.fa_assembly.RAST.CDS.307 and bin15.fa_assembly.RAST.CDS.584 and bin15.fa_assembly.RAST.CDS.585 and bin15.fa_assembly.RAST.CDS.583
   KEGG R01197; MetaNetX MNXR106859

3. Succinate:CoA ligase (ADP-forming), EC 6.2.1.5
   ATP + CoA + Succinate → ADP + Phosphate + Succinyl-CoA  (cytosol)
   Rhea 17664; KEGG R00405; MetaNetX MNXR104635

Genes: bin15.fa_assembly.RAST.CDS.539, bin15.fa_assembly.RAST.CDS.538, bin15.fa_assembly.RAST.CDS.1617, bin15.fa_assembly.RAST.CDS.582, bin15.fa_assembly.RAST.CDS.1618, bin15.fa_assembly.RAST.CDS.306, bin15.fa_assembly.RAST.CDS.307, bin15.fa_assembly.RAST.CDS.584, bin15.fa_assembly.RAST.CDS.585, bin15.fa_assembly.RAST.CDS.583